One subsystem of reduced_model_ZeLa_P6_Bio144 (LewisLabUCSD/iCHO3K), a genome-scale metabolic model of an organism or community that the file does not name: 225 reactions.

Boundary reactions, extracellular space, both ways: cholesteryl docosahexanoate, cholesterol-ester (22:6, delta 4,7,10,13,16,19); 1-alpha,25-dihydroxyvitamin d3; 7-ketolithocholate; 2-methoxyestrone; 2-methoxyestradiol-17beta; 11-Dehydro-thromboxane B2; 5alpha-androstane-3alpha,17beta-diol; 7,8-dihydrobiopterin; 5,15-dihete; dopamine-3-o-glucuronide; dopamine-4-o-glucuronide; 5-s-cysteinylglycine dopa; glutarate; ldl (low-density lipoprotein); ldl-remnant (low-density lipoprotein); homovanillate; n,n-diethylglycine; n-acetylneuraminate; n-acetylneuraminosyl-d-galactosyl-n-acetyl-d-galactosaminyl-(n-acetylneuraminosyl)-d-galactosyl-d-glucosylceramide dianion; gd2; gm1b; keto-phenylpyruvate; lidocaine; 2,6-dimethylaniline; 10-formyltetrahydrofolate; 10-formyltetrahydrofolate-[glu](7); 1 methylnicotinamide c7h9n2o; 2 hydroxybutyrate c4h7o3; 2-hydroxyphenylacetate; 3,4-dihydroxyphenylethyleneglycol; 3,4-dihydroxy-l-phenylalanine; L-Dopa; 3',5'-cyclic gmp; 3-methylimidazoleacetic acid; 4-aminobutanoate; 4-aminobutanal; 4hdebrisoquine c; trans 4 hydroxy l proline c5h9no3; 4-methylpentanal; 5-formyltetrahydrofolate; 5-methyltetrahydrofolate; 5-oxoproline; heptaglutamyl folate (dhf); heptaglutamyl folate (thf); acetate; Acetone; n-acetyl-d-glucosamine; 1-alkyl 2-lysoglycerol 3-phosphocholine; beta-alanine; l-alanine; d-alanyl-d-alanine; aldstrn c; antipyrene c; aquacob(iii)alamin; l-arabinose; l-argininium(1+); l-asparagine; d-aspartate(1-); l-aspartate(1-); (r)-3-hydroxybutanoate; bilirubin beta-diglucuronide; beta-tocopherol; (5z,9e,14z)-(8xi,11r,12s)-11,12-epoxy-8-hydroxyicosa-5,9,14-trienoate; camp c10h11n5o6p; alloxan; alpha-Cehc; gama-carboxyethyl-hydroxychroman; spermine dialdehyde; spermidine dialdehyde; hypochlorous acid; alpha-cehc-glucuronide; gama-cehc-glucuronide; citrate; chloride; cmp c9h12n3o8p; carbon monoxide; coumarin; 2h-1-benzopyran-2-one; coproporphyrinogen i; creatine cytosol; cervonic acid, c22:6 n-3; cytosine; chondroitin sulfate e (galnac4,6dis-glca) proteoglycan; hydrogen cyanide; l-cysteine; deoxycytidine; debrisoquine c; dgmp c10h12n5o7p; dgtp c10h12n5o13p3; dihydroxyacetone; dihydroxyacetone phosphate; 7,8-dihydrofolate; dmantipyrine c; 2,6 dimethylheptanoyl carnitine; deoxyuridine; 17beta-estradiol 3-glucosiduronic acid; ethanol; fmn c17h19n4o9p; formate; (gal)4 (glc)1 (glcnac)3 (lfuc)3 (cer)1 (13 - 14); gal-glcnac-gal globoside; (gal)4 (glc)1 (glcnac)2 (lfuc)1 (cer)1 (14); galactitol; d-glucosamine; d-glucose; d-glucuronate; l-glutamine; l-glutamate(1-); gamma-glutamyl-beta-cyanoalanine; glycine; glycine betaine; (s)-glycerate; glycylglycine c4h8n2o3; glycylleucine; glycylproline; glycylsarcosine; gmp c10h12n5o8p; oxidized glutathione; gtp c10h12n5o14p3; guanine; hyaluronan biosynthesis, precursor 1; apoa1; chitobiose; 3-keto-beta-d-galactose; lactose-6p; galactosylglycerol; 3-ketolactose; uroporphyrinogen i(8-); gamma-glutamyl-3-aminopropiononitrile; gm4-pool; gm2-pool; gm1-pool; prostaglandin a2; prostaglandin e3; umbelliferone; 7-hydroxy-2h-1-benzopyran-2-one; l-histidine; hypoxanthine; iodide; l-iduronate; idp c10h11n4o11p2; l-isoleucine; imp c10h11n4o8p; indole 3 acetate c10h8no2; keratan sulfate i; (r)-lactate; (s)-lactate; l-cystine; l-leucine; leukotriene b4(1-); leukotriene c4 er; leucylleucine; l-kynurenine.
Boundary reactions, extracellular space, both ways: Linoleic Acid; l-lysinium(1+); maltopentaose; (s)-malate(2-); l-methionine; n-acetyl-beta-d-glucosaminyl-1,2-alpha-d-mannosyl-1,3-(n-acetyl-beta-d-glucosaminyl-1,2-alpha-d-mannosyl-1,6)-(n-acetyl-beta-d-glucosaminyl-1,4)-beta-d-mannosyl-1,4-n-acetyl-beta-d-glucosaminyl-r; ammonium; norepinephrine; o2; hydroxide ion ho; oxalate; 1-alkyl 2-acteylglycerol 3-phosphocholine; peptidyl-l-lysine; phosphatidylglycerol(1-); l-phenylalanine; phenylacetylglycine; phytanic acid; l-proline; l-prolinylglycine; prostaglandin-b1; prostaglandin e2; 5-phospho-alpha-d-ribose 1-diphosphate; pyruvate; ubiquinol-10; all-trans-retinal; all-trans-retinol; d-ribose; riboflavin c17h20n4o6; de-fuc form of pa6; d-serine; l-serine; (s)-3-sulfonatolactate(2-); spermidine; spermine c10h30n4; triglyceride; thiocyanate; thiamin monophosphate; thiamin triphosphate c12h16n4o10p3s; l-threonine; thymine c5h6n2o2; l-thyroxine; triiodothyronine; l-tryptophan; l-tyrosine; ump c9h11n2o9p; uracil; urate c5h4n4o3; uridine; Uridine 5'-triphosphate; l-valine; calciol; (+)-vitamin d3; omega hydroxy dodecanoate (n-c12:0); omega hydroxy tetradecanoate (n-c14:0); choline c5h14no; cholate c; 1-timnodnoyl-cholesterol, cholesterol-ester (20:5, delta 5,8,11,14,17); 1-gamma-linolenoyl-cholesterol, cholesterol-ester (18:3, delta 6, 9, 12); n(1)-acetylspermidine; 5-s-glutathionyl-dopamine; (+-)-5-hydroxy-6e,8z,11z,14z,17z-eicosapentaenoic acid; 18r-hydroxy-5z,8z,11z,14z,16e-eicosapentaenoic acid; n-acetyl-d-galactosamine; hdl (high-density lipoprotein); hdl-remnant (high-density lipoprotein); 7z,10z-hexadecadienoic acid; 3-hydroxy butyryl carnitine; 3-hydroxydodecanoylcarnitine; 3-hydroxydecanoylcarnitine; 3-hydroxyhexadecanoylcarnitine; 3-hydroxy-tetradecanoyl carnitine; tiglyl carnitine; (e)-2-methylbut-2-enoyl carnitin; isovaleryl carnitine; (z,z,z)-7,10,13-hexadecatrienoic acid; trans-delta-2-heptadecanoic acid; trans,cis,cis-2,11,14-eicosatrienoic acid.

Subsystem: EXTRACELLULAR EXCHANGE